Polymyxin Resistance (PW529334)

Organism: Escherichia coli DH1
Category: Metabolic
Propagated by homology from PW002052

Description
UDP-glucuronic acid compound undergoes a NAD dependent reaction through a bifunctional polymyxin resistance protein to produce UDP-Beta-L-threo-pentapyranos-4-ulose. This compound then reacts with L-glutamic acid through a UDP-4-amino-4-deoxy-L-arabinose--oxoglutarate aminotransferase to produce an oxoglutaric acid and UDP-4-amino-4-deoxy-beta-L-arabinopyranose The latter compound interacts with a N10-formyl-tetrahydrofolate through a bifunctional polymyxin resistance protein ArnA, resulting in a tetrahydrofolate, a hydrogen ion and a UDP-4-deoxy-4-formamido-beta-L-arabinopyranose, which in turn reacts with a product of the methylerythritol phosphate and polysoprenoid biosynthesis pathway, di-trans,octa-cis-undecaprenyl phosphate to produce a 4-deoxy-4-formamido-alpha-L-arabinopyranosyl ditrans, octacis-undecaprenyl phosphate. The compound 4-deoxy-4-formamido-alpha-L-arabinopyranosyl ditrans, octacis-undecaprenyl phosphate hypothetically reacts with water and results in the release of a formic acid and 4-amino-4-deoxy-α-L-arabinopyranosyl ditrans,octacis-undecaprenyl phosphate which in turn reacts with a KDO2-lipid A through a 4-amino-4-deoxy-L-arabinose transferase resulting in the release of a di-trans,octa-cis-undecaprenyl phosphate and a L-Ara4N-modified KDO2-Lipid A